Cardiolipin Biosynthesis CL(11:0/i-18:0/22:0/i-24:0) (SMP0615428)

Organism: Rattus norvegicus
Category: Metabolite Pathway / Metabolic
Propagated by homology from SMP0188626

Summary:
Cardiolipin (CL) is an important component of the inner mitochondrial membrane where it constitutes about 20% of the total lipid composition. It is essential for the optimal function of numerous enzymes that are involved in mitochondrial energy metabolism (Wikipedia). Cardiolipin biosynthesis occurs mainly in the mitochondria, but there also exists an alternative synthesis route for CDP-diacylglycerol that takes place in the endoplasmic reticulum. This second route may supplement this pathway. All membrane-localized enzymes are coloured dark green in the image. First, dihydroxyacetone phosphate (or glycerone phosphate) from glycolysis is used by the cytosolic enzyme glycerol-3-phosphate dehydrogenase [NAD(+)] to synthesize sn-glycerol 3-phosphate. Second, the mitochondrial outer membrane enzyme glycerol-3-phosphate acyltransferase esterifies an acyl-group to the sn-1 position of sn-glycerol 3-phosphate to form 1-acyl-sn-glycerol 3-phosphate (lysophosphatidic acid or LPA). Third, the enzyme 1-acyl-sn-glycerol-3-phosphate acyltransferase converts LPA into phosphatidic acid (PA or 1,2-diacyl-sn-glycerol 3-phosphate) by esterifying an acyl-group to the sn-2 position of the glycerol backbone. PA is then transferred to the inner mitochondrial membrane to continue cardiolipin synthesis. Fourth, magnesium-dependent phosphatidate cytidylyltransferase catalyzes the conversion of PA into CDP-diacylglycerol. Fifth, CDP-diacylglycerol--glycerol-3-phosphate 3-phosphatidyltransferase synthesizes phosphatidylglycerophosphate (PGP). Sixth, phosphatidylglycerophosphatase and protein-tyrosine phosphatase dephosphorylates PGP to form phosphatidylglycerol (PG). Last, cardiolipin synthase catalyzes the synthesis of cardiolipin by transferring a phosphatidyl group from a second CDP-diacylglycerol to PG. It requires a divalent metal cation cofactor.

References:
PMID 15057822, PMID 22673903, PMID 15489334, PMID 15632090